EMBL GEMs Parasutterella excrementihominis YIT 11859: Transport, Outer Membrane Porin
Organism: Parasutterella excrementihominis YIT 11859
61 reactions and 2 genes.
The model file names no subsystems; reactions are grouped by the subsystem or pathway that their identifiers have in BiGG, VMH, KEGG or MetaCyc, so a group may be only a fragment of its pathway.

1. Acetate transport via diffusion (extracellular to periplasm)
   Acetate [extracellular space] <-> Acetate [periplasm]
   Genes: WP_008810161.1

2. Adenine transport via diffusion (extracellular to periplasm)
   Adenine [extracellular space] <-> Adenine [periplasm]

3. Agmatine transport via diffusion (extracellular to periplasm)
   Agmatine [extracellular space] <-> Agmatine [periplasm]

4. L-arabinose transport via diffusion (extracellular to periplasm)
   L-Arabinose [extracellular space] <-> L-Arabinose [periplasm]

5. L-arginine transport via diffusion (extracellular to periplasm)
   L-Arginine [extracellular space] <-> L-Arginine [periplasm]

6. Butyrate transport via diffusion (extracellular to periplasm)
   Butyrate (n-C4:0) [extracellular space] <-> Butyrate (n-C4:0) [periplasm]
   Genes: WP_008810161.1

7. Calcium (Ca+2) transport via diffusion (extracellular to periplasm), EC 3.6.3.8
   Calcium [extracellular space] <-> Calcium [periplasm]
   Genes: WP_008810161.1

8. Cadmium (Cd+2) transport via diffusion (extracellular to periplasm)
   Cadmium [extracellular space] <-> Cadmium [periplasm]
   Genes: WP_008810161.1

9. L-Cysteinylglycine transport via diffusion (extracellular to periplasm)
   Cys-Gly [extracellular space] <-> Cys-Gly [periplasm]

10. Chloride (Cl-1) transport via diffusion (extracellular to periplasm)
   Chloride [extracellular space] <-> Chloride [periplasm]
   Genes: WP_008810161.1

11. CO2 transport via diffusion (extracellular to periplasm)
   CO2 [extracellular space] <-> CO2 [periplasm]
   Genes: WP_008810161.1

12. Cobalt (Co+2) transport via diffusion (extracellular to periplasm)
   Co2+ [extracellular space] <-> Co2+ [periplasm]
   Genes: WP_008810161.1

13. Copper (Cu+2) transport via diffusion (extracellular to periplasm)
   Cu2+ [extracellular space] <-> Cu2+ [periplasm]
   Genes: WP_008810161.1

14. D-Alanine transport via diffusion (extracellular to periplasm)
   D-Alanine [extracellular space] <-> D-Alanine [periplasm]

15. Decanoate transport via diffusion (extracellular to periplasm)
   Decanoate (n-C10:0) [extracellular space] <-> Decanoate (n-C10:0) [periplasm]

16. Ethanol transport via diffusion (extracellular to periplasm)
   Ethanol [extracellular space] <-> Ethanol [periplasm]
   Genes: WP_008810161.1

17. Iron (II) transport via diffusion (extracellular to periplasm)
   Fe2+ [extracellular space] <-> Fe2+ [periplasm]
   Genes: WP_008810161.1

18. Iron (III) transport via diffusion (extracellular to periplasm)
   Fe3+ [extracellular space] <-> Fe3+ [periplasm]
   Genes: WP_008810161.1

19. Formate transport via diffusion (extracellular to periplasm)
   Formate [extracellular space] <-> Formate [periplasm]
   Genes: WP_008810161.1

20. Glucose transport via diffusion (extracellular to periplasm)
   D-Glucose [extracellular space] <-> D-Glucose [periplasm]

21. D-glucuronat transport via diffusion (extracellular to periplasm)
   D-Glucuronate [extracellular space] <-> D-Glucuronate [periplasm]
   Genes: WP_008810161.1

22. L-glutamine transport via diffusion (extracellular to periplasm)
   L-Glutamine [extracellular space] <-> L-Glutamine [periplasm]

23. Glycerol transport via diffusion (extracellular to periplasm)
   Glycerol [extracellular space] <-> Glycerol [periplasm]
   Genes: WP_008810161.1

24. Glycine transport via diffusion (extracellular to periplasm)
   Glycine [extracellular space] <-> Glycine [periplasm]

25. H2O transport via diffusion (extracellular to periplasm)
   H2O [extracellular space] <-> H2O [periplasm]
   Genes: WP_008810161.1 or WP_008863402.1 (can also be spontaneous)

26. Hydrogen transport via diffusion (extracellular to periplasm)
   H2 [extracellular space] <-> H2 [periplasm]
   Genes: WP_008810161.1

27. L-histidine transport via diffusion (extracellular to periplasm)
   L-Histidine [extracellular space] <-> L-Histidine [periplasm]

28. Proton transport via diffusion (extracellular to periplasm)
   H+ [extracellular space] <-> H+ [periplasm]
   Genes: WP_008810161.1

29. Hexanoate transport via diffusion (extracellular to periplasm)
   Hexanoate (n-C6:0) [extracellular space] <-> Hexanoate (n-C6:0) [periplasm]

30. Hypoxanthine transport via diffusion (extracellular to periplasm)
   Hypoxanthine [extracellular space] <-> Hypoxanthine [periplasm]
   Genes: WP_008810161.1

31. L-isoleucine transport via diffusion (extracellular to periplasm)
   L-Isoleucine [extracellular space] <-> L-Isoleucine [periplasm]
   Genes: WP_008810161.1

32. Potassium transport via diffusion (extracellular to periplasm)
   Potassium [extracellular space] <-> Potassium [periplasm]
   Genes: WP_008810161.1

33. L-leucine transport via diffusion (extracellular to periplasm)
   L-Leucine [extracellular space] <-> L-Leucine [periplasm]
   Genes: WP_008810161.1

34. D-Malate transport via diffusion (extracellular to periplasm)
   D-Malate [extracellular space] <-> D-Malate [periplasm]

35. Methanol transport via diffusion (extracellular to periplasm)
   Methanol [extracellular space] <-> Methanol [periplasm]
   Genes: WP_008810161.1

36. L-methionine transport via diffusion (extracellular to periplasm)
   L-Methionine [extracellular space] <-> L-Methionine [periplasm]

37. Magnesium (Mg+2) transport via diffusion (extracellular to periplasm)
   Magnesium [extracellular space] <-> Magnesium [periplasm]
   Genes: WP_008810161.1

38. Manganese (Mn+2) transport via diffusion (extracellular to periplasm)
   Mn2+ [extracellular space] <-> Mn2+ [periplasm]
   Genes: WP_008810161.1

39. Molybdate transport via diffusion (extracellular to periplasm)
   Molybdate [extracellular space] <-> Molybdate [periplasm]
   Genes: WP_008810161.1

40. Sodium transport via diffusion (extracellular to periplasm)
   Sodium [extracellular space] <-> Sodium [periplasm]
   Genes: WP_008810161.1

41. Ammonia transport via diffusion (extracellular to periplasm)
   Ammonium [extracellular space] <-> Ammonium [periplasm]
   Genes: WP_008810161.1 (can also be spontaneous)

42. Nickel transport via diffusion (extracellular to periplasm)
   Nickel [extracellular space] <-> Nickel [periplasm]
   Genes: WP_008810161.1

43. Nitrite transport via diffusion (extracellular to periplasm)
   Nitrite [extracellular space] <-> Nitrite [periplasm]
   Genes: WP_008810161.1

44. Nitrate transport via diffusion (extracellular to periplasm)
   Nitrate [extracellular space] <-> Nitrate [periplasm]
   Genes: WP_008810161.1

45. Oxaloacetate transport via diffusion extracellular to periplasm, EC 5.3.2.2
   Oxaloacetate [extracellular space] <-> Oxaloacetate [periplasm]

46. Octanoate transport via diffusion (extracellular to periplasm)
   Octanoate (n-C8:0) [extracellular space] <-> Octanoate (n-C8:0) [periplasm]

47. Orotate transport via diffusion (extracellular to periplasm)
   Orotate [extracellular space] <-> Orotate [periplasm]

48. L-phenylalanine transport via diffusion (extracellular to periplasm)
   L-Phenylalanine [extracellular space] <-> L-Phenylalanine [periplasm]

49. Phosphate transport via diffusion (extracellular to periplasm)
   Phosphate [extracellular space] <-> Phosphate [periplasm]
   Genes: WP_008810161.1

50. Propionate transport via diffusion
   Propionate (n-C3:0) [extracellular space] <-> Propionate (n-C3:0) [periplasm]
   Genes: WP_008810161.1

51. L-Prolinylglycine transport via diffusion (extracellular to periplasm)
   L-Prolinylglycine [extracellular space] <-> L-Prolinylglycine [periplasm]

52. L-proline transport via diffusion (extracellular to periplasm)
   L-Proline [extracellular space] <-> L-Proline [periplasm]

53. Pyruvate transport via diffusion (extracellular to periplasm)
   Pyruvate [extracellular space] <-> Pyruvate [periplasm]
   Genes: WP_008810161.1

54. Ribose transport via diffusion (extracellular to periplasm)
   D-Ribose [extracellular space] <-> D-Ribose [periplasm]

55. L-serine transport via diffusion (extracellular to periplasm)
   L-Serine [extracellular space] <-> L-Serine [periplasm]

56. Sulfate transport via diffusion (extracellular to periplasm)
   Sulfate [extracellular space] <-> Sulfate [periplasm]
   Genes: WP_008810161.1

57. D-tartrate transport via diffusion (extracellular to periplasm)
   D-tartrate [extracellular space] <-> D-tartrate [periplasm]

58. L-tryptophan transport via diffusion (extracellular to periplasm)
   L-Tryptophan [extracellular space] <-> L-Tryptophan [periplasm]

59. Uracil transport via diffusion (extracellular to periplasm)
   Uracil [extracellular space] <-> Uracil [periplasm]

60. L-valine transport via diffusion (extracellular to periplasm)
   L-Valine [extracellular space] <-> L-Valine [periplasm]
   Genes: WP_008810161.1

61. Zinc (Zn+2) transport via diffusion (extracellular to periplasm)
   Zinc [extracellular space] <-> Zinc [periplasm]
   Genes: WP_008810161.1